One subsystem of AGORA2 Enterococcus faecium E4215, a genome-scale metabolic model of Enterococcus faecium E4215, version 2.01: 18 reactions and 3 genes.

1. Hydrolysis of L-alanyl-L-aspartate, EC 3.4.11.23
   L-alanyl-L-aspartate + H2O <-> L-alanine + L-aspartate  (cytosol)
   Genes: OKY_RS14980 or OKY_RS15225 or OKY_RS14305

2. Hydrolysis of L-alanyl-L-glutamine, EC 3.4.11.23
   L-alanyl-L-glutamine + H2O <-> L-alanine + L-glutamine  (cytosol)
   Genes: OKY_RS14980 or OKY_RS15225 or OKY_RS14305

3. Hydrolysis of L-alanyl-L-glutamate, EC 3.4.11.23
   L-alanyl-L-glutamate + H2O <-> L-alanine + L-glutamate  (cytosol)
   Genes: OKY_RS14980 or OKY_RS15225 or OKY_RS14305

4. Hydrolysis of L-alanylglycine, EC 3.4.11.23
   L-alanylglycine + H2O <-> L-alanine + Glycine  (cytosol)
   Genes: OKY_RS14980 or OKY_RS15225 or OKY_RS14305

5. Hydrolysis of L-alanyl-L-histidine, EC 3.4.11.23
   L-alanyl-L-histidine + H2O <-> L-alanine + L-histidine  (cytosol)
   Genes: OKY_RS14980 or OKY_RS15225 or OKY_RS14305

6. Hydrolysis of L-alanyl-L-leucine, EC 3.4.11.23
   L-alanyl-L-leucine + H2O <-> L-alanine + L-leucine  (cytosol)
   Genes: OKY_RS14980 or OKY_RS15225 or OKY_RS14305

7. Hydrolysis of L-alanyl-L-threonine, EC 3.4.11.23
   L-alanyl-L-threonine + H2O <-> L-alanine + L-threonine  (cytosol)
   Genes: OKY_RS14980 or OKY_RS15225 or OKY_RS14305

8. Hydrolysis of L-methionyl-L-alanine, EC 3.4.11.23
   H2O + L-methionyl-L-alanine <-> L-alanine + L-methionine  (cytosol)
   Genes: OKY_RS14980 or OKY_RS15225 or OKY_RS14305

9. Hydrolysis of Glycyl-L-methionine, EC 3.4.11.23
   Glycyl-L-methionine + H2O <-> Glycine + L-methionine  (cytosol)
   Genes: OKY_RS14980 or OKY_RS15225 or OKY_RS14305

10. Hydrolysis of Glycyl-L-asparagine, EC 3.4.11.23
   Glycyl-L-asparagine + H2O <-> L-asparagine + Glycine  (cytosol)
   Genes: OKY_RS14980 or OKY_RS15225 or OKY_RS14305

11. Hydrolysis of Glycyl-L-aspartate, EC 3.4.11.23
   Glycyl-L-aspartate + H2O <-> L-aspartate + Glycine  (cytosol)
   Genes: OKY_RS14980 or OKY_RS15225 or OKY_RS14305

12. Hydrolysis of Glycyl-L-glutamine, EC 3.4.11.23
   Glycyl-L-glutamine + H2O <-> L-glutamine + Glycine  (cytosol)
   Genes: OKY_RS14980 or OKY_RS15225 or OKY_RS14305

13. Hydrolysis of Glycyl-L-glutamate, EC 3.4.11.23
   Glycyl-L-glutamate + H2O <-> L-glutamate + Glycine  (cytosol)
   Genes: OKY_RS14980 or OKY_RS15225 or OKY_RS14305

14. Hydrolysis of Glycylleucine, EC 3.4.11.2
   Glycylleucine + H2O <-> Glycine + L-leucine  (cytosol)
   Genes: OKY_RS14980 or OKY_RS15225 or OKY_RS14305

15. Hydrolysis of Glycylphenylalanine, EC 3.4.11.2
   Glycylphenylalanine + H2O <-> Glycine + L-phenylalanine  (cytosol)
   Genes: OKY_RS14980 or OKY_RS15225 or OKY_RS14305

16. Hydrolysis of Prolylglycine, EC 3.4.13.18
   Glycylproline + H2O <-> Glycine + L-proline  (cytosol)
   Genes: OKY_RS14980 or OKY_RS15225 or OKY_RS14305

17. Hydrolysis of Glycyl-L-tyrosine, EC 3.4.11.23
   Glycyl-L-tyrosine + H2O <-> Glycine + L-tyrosine  (cytosol)
   Genes: OKY_RS14980 or OKY_RS15225 or OKY_RS14305

18. Gly-Cys aminopeptidase
   Gly-Cys + H2O -> L-cysteine + Glycine  (cytosol)
   Genes: OKY_RS14980 or OKY_RS15225 or OKY_RS14305

Subsystem: Peptide metabolism